Glycerophospholipid metabolism in an organism or community that the file does not name
Subsystem of SRR9220127.asm1 (Gibbons-Lab/2021_microbiome_course_data), a genome-scale metabolic model of an organism or community that the file does not name. It holds 161 reactions and 38 genes.
The model file names no subsystems; reactions are grouped by the subsystem or pathway that their identifiers have in BiGG, VMH, KEGG or MetaCyc, so a group may be only a fragment of its pathway.

1. 2 acyl acyl carrier protein glycerophospho glycerol acyltransferase  n C160
   2-Acyl-sn-glycero-3-phosphoglycerol (n-C16:1) + Cis-hexadec-9-enoyl-[acyl-carrier protein] (n-C16:1) → Acyl carrier protein + Phosphatidylglycerol (dihexadec-9-enoyl, n-C16:1)  (cytosol)
   Genes: k141_682_175

2. 2 acyl acyl carrier protein glycerophospho glycerol acyltransferase  n C160
   2-Acyl-sn-glycero-3-phosphoethanolamine (n-C16:1) + Cis-hexadec-9-enoyl-[acyl-carrier protein] (n-C16:1) → Acyl carrier protein + Phosphatidylethanolamine (dihexadec-9enoyl, n-C16:1)  (cytosol)
   Genes: k141_682_175

3. 2-acyl-glycerophospho-ethanolamine acyltransferase (n-C14:0)
   2-Acyl-sn-glycero-3-phosphoethanolamine (n-C14:0) + ATP + Tetradecanoate (n-C14:0) → AMP + Phosphatidylethanolamine (ditetradecanoyl, n-C14:0) + Diphosphate  (cytosol)
   Genes: k141_343_1 or k141_682_176

4. 2-acyl-glycerophospho-ethanolamine acyltransferase (n-C16:0), EC 2.3.1.40
   2-Acyl-sn-glycero-3-phosphoethanolamine (n-C16:0) + ATP + Hexadecanoate (n-C16:0) → AMP + Phosphatidylethanolamine (dihexadecanoyl, n-C16:0) + Diphosphate  (cytosol)
   Genes: k141_343_1 or k141_682_176

5. 2-acyl-glycerophospho-ethanolamine acyltransferase (n-C18:0), EC 2.3.1.40
   2-Acyl-sn-glycero-3-phosphoethanolamine (n-C18:0) + ATP + Octadecanoate (n-C18:0) → AMP + Phosphatidylethanolamine (dioctadecanoyl, n-C18:0) + Diphosphate  (cytosol)
   Genes: k141_343_1 or k141_682_176

6. 2-acyl-glycerophospho-ethanolamine acyltransferase (n-C18:1)
   2-Acyl-sn-glycero-3-phosphoethanolamine (n-C18:1) + ATP + Octadecenoate (n-C18:1) → AMP + Phosphatidylethanolamine (dioctadec-11-enoyl, n-C18:1) + Diphosphate  (cytosol)
   Genes: k141_343_1 or k141_682_176

7. 2-acyl-glycerophospho-glycerol acyltransferase (n-C14:0)
   2-Acyl-sn-glycero-3-phosphoglycerol (n-C14:0) + ATP + Tetradecanoate (n-C14:0) → AMP + Phosphatidylglycerol (ditetradecanoyl, n-C14:0) + Diphosphate  (cytosol)
   Genes: k141_343_1 or k141_682_176

8. 2-acyl-glycerophospho-glycerol acyltransferase (n-C16:0)
   2-Acyl-sn-glycero-3-phosphoglycerol (n-C16:0) + ATP + Hexadecanoate (n-C16:0) → AMP + Phosphatidylglycerol (dihexadecanoyl, n-C16:0) + Diphosphate  (cytosol)
   Genes: k141_343_1 or k141_682_176

9. 2-acyl-glycerophospho-glycerol acyltransferase (n-C18:0)
   2-Acyl-sn-glycero-3-phosphoglycerol (n-C18:0) + ATP + Octadecanoate (n-C18:0) → AMP + Phosphatidylglycerol (dioctadecanoyl, n-C18:0) + Diphosphate  (cytosol)
   Genes: k141_343_1 or k141_682_176

10. 2-acyl-glycerophospho-glycerol acyltransferase (n-C18:1)
   2-Acyl-sn-glycero-3-phosphoglycerol (n-C18:1) + ATP + Octadecenoate (n-C18:1) → AMP + Phosphatidylglycerol (dioctadec-11-enoyl, n-C18:1) + Diphosphate  (cytosol)
   Genes: k141_343_1 or k141_682_176

11. Acyl-(acyl carrier protein):phosphate acyltransferase (C12:0)
   Dodecanoyl-ACP (n-C12:0ACP) + H+ + Phosphate → Acyl carrier protein + Dodecanoly-phosphate (n-C12:0)  (cytosol)
   Genes: k141_671_66 or (k141_671_62 and k141_671_66)

12. Acyl-phosphate:glycerol-3-phosphate acyltransferase (C12:0)
   Dodecanoly-phosphate (n-C12:0) + Glycerol 3-phosphate → 1-dodecanoyl-sn-glycerol 3-phosphate + H+ + Phosphate  (cytosol)
   Genes: k141_729_92

13. 1-tetradecanoyl-sn-glycerol 3-phosphate O-acyltransferase (n-C12:0), EC 2.3.1.51
   1-dodecanoyl-sn-glycerol 3-phosphate + Dodecanoyl-ACP (n-C12:0ACP) → Acyl carrier protein + 1,2-didodecanoyl-sn-glycerol 3-phosphate  (cytosol)
   Genes: k141_292_10 or k141_729_49

14. CDP-diacylglycerol synthetase (n-C12:0), EC 2.7.7.41
   CTP + H+ + 1,2-didodecanoyl-sn-glycerol 3-phosphate → CDP-1,2-didodecanoylglycerol + Diphosphate  (cytosol)
   Genes: k141_18_18 or k141_710_35

15. CDP-Diacylglycerol pyrophostatase (n-C12:0), EC 3.6.1.26
   CDP-1,2-didodecanoylglycerol + H2O → CMP + 2 H+ + 1,2-didodecanoyl-sn-glycerol 3-phosphate  (cytosol)
   Genes: k141_514_70

16. Phosphatidate phosphatase (n-C12:0)
   H2O + 1,2-didodecanoyl-sn-glycerol 3-phosphate → 1,2-Diacyl-sn-glycerol (didodecanoyl, n-C12:0) + Phosphate  (cytosol)
   Genes: k141_445_64

17. Diacylglycerol kinase (n-C12:0)
   1,2-Diacyl-sn-glycerol (didodecanoyl, n-C12:0) + ATP → ADP + H+ + 1,2-didodecanoyl-sn-glycerol 3-phosphate  (cytosol)
   Genes: k141_349_8 or k141_509_96 or k141_93_16

18. Phosphatidylglycerol synthase (n-C12:0), EC 2.7.8.5
   CDP-1,2-didodecanoylglycerol + Glycerol 3-phosphate → CMP + H+ + Phosphatidylglycerophosphate (didodecanoyl, n-C12:0)  (cytosol)
   Genes: k141_111_9

19. Phosphatidylglycerol phosphate phosphatase (n-C14:0), EC 3.1.3.27
   H2O + Phosphatidylglycerophosphate (didodecanoyl, n-C12:0) → Phosphatidylglycerol (didodecanoyl, n-C12:0) + Phosphate  (cytosol)
   Genes: k141_445_64 or k141_774_83

20. Phosphatidylserine syntase (n-C12:0), EC 2.7.8.8
   CDP-1,2-didodecanoylglycerol + L-Serine → CMP + H+ + Phosphatidylserine (didodecanoyl, n-C12:0)  (cytosol)
   Genes: k141_651_10 or k141_741_45

21. Phosphatidylserine decarboxylase (n-C12:0), EC 4.1.1.65
   H+ + Phosphatidylserine (didodecanoyl, n-C12:0) → CO2 + Phosphatidylethanolamine (didodecanoyl, n-C12:0)  (cytosol)
   Genes: k141_178_26 or k141_651_9

22. Acylphosphatase (C12:0)
   Dodecanoly-phosphate (n-C12:0) + H2O → Dodecanoate (n-C12:0) + 2 H+ + Phosphate  (cytosol)
   Genes: k141_104_66

23. 2-acyl-glycerophospho-ethanolamine acyltransferase (n-C12:0)
   2-Acyl-sn-glycero-3-phosphoethanolamine (n-C12:0) + ATP + Dodecanoate (n-C12:0) → AMP + Phosphatidylethanolamine (didodecanoyl, n-C12:0) + Diphosphate  (cytosol)
   Genes: k141_343_1 or k141_682_176

24. 2-acyl-glycerophospho-glycerol acyltransferase (n-C12:0)
   2-Acyl-sn-glycero-3-phosphoglycerol (n-C12:0) + ATP + Dodecanoate (n-C12:0) → AMP + Phosphatidylglycerol (didodecanoyl, n-C12:0) + Diphosphate  (cytosol)
   Genes: k141_343_1 or k141_682_176

25. Acyl-(acyl carrier protein):phosphate acyltransferase (C14:1)
   H+ + Phosphate + Cis-tetradec-7-enoyl-[acyl-carrier protein] (n-C14:1) → Acyl carrier protein + Tetradecanoyl-phosphate (n-C14:1)  (cytosol)
   Genes: k141_671_66 or (k141_671_62 and k141_671_66)

26. Acyl-phosphate:glycerol-3-phosphate acyltransferase (C14:1)
   Glycerol 3-phosphate + Tetradecanoyl-phosphate (n-C14:1) → 1-tetradec-7-enoyl-sn-glycerol 3-phosphate + H+ + Phosphate  (cytosol)
   Genes: k141_729_92

27. 1-tetradec-7-enoyl-sn-glycerol 3-phosphate O-acyltransferase (n-C14:1), EC 2.3.1.51
   1-tetradec-7-enoyl-sn-glycerol 3-phosphate + Cis-tetradec-7-enoyl-[acyl-carrier protein] (n-C14:1) → Acyl carrier protein + 1,2-ditetradec-7-enoyl-sn-glycerol 3-phosphate  (cytosol)
   Genes: k141_729_49

28. CDP-diacylglycerol synthetase (n-C14:1), EC 2.7.7.41
   CTP + H+ + 1,2-ditetradec-7-enoyl-sn-glycerol 3-phosphate → CDP-1,2-ditetradec-7-enoylglycerol + Diphosphate  (cytosol)
   Genes: k141_18_18 or k141_710_35

29. CDP-Diacylglycerol pyrophostatase (n-C14:1), EC 3.6.1.26
   CDP-1,2-ditetradec-7-enoylglycerol + H2O → CMP + 2 H+ + 1,2-ditetradec-7-enoyl-sn-glycerol 3-phosphate  (cytosol)
   Genes: k141_514_70

30. Phosphatidate phosphatase (n-C14:1)
   H2O + 1,2-ditetradec-7-enoyl-sn-glycerol 3-phosphate → 1,2-Diacyl-sn-glycerol (ditetradec-7-enoyl, n-C14:1) + Phosphate  (cytosol)
   Genes: k141_445_64

31. Diacylglycerol kinase (n-C14:1)
   1,2-Diacyl-sn-glycerol (ditetradec-7-enoyl, n-C14:1) + ATP → ADP + H+ + 1,2-ditetradec-7-enoyl-sn-glycerol 3-phosphate  (cytosol)
   Genes: k141_509_96 or k141_93_16

32. Phosphatidylglycerol synthase (n-C14:1)
   CDP-1,2-ditetradec-7-enoylglycerol + Glycerol 3-phosphate → CMP + H+ + Phosphatidylglycerophosphate (ditetradec-7-enoyl, n-C14:1)  (cytosol)
   Genes: k141_111_9

33. Phosphatidylglycerol phosphate phosphatase (n-C14:1)
   H2O + Phosphatidylglycerophosphate (ditetradec-7-enoyl, n-C14:1) → Phosphatidylglycerol (ditetradec-7-enoyl, n-C14:1) + Phosphate  (cytosol)
   Genes: k141_445_64 or k141_774_83

34. Phosphatidylserine syntase (n-C14:1)
   CDP-1,2-ditetradec-7-enoylglycerol + L-Serine → CMP + H+ + Phosphatidylserine (ditetradec-7-enoyl, n-C14:1)  (cytosol)
   Genes: k141_741_45

35. Phosphatidylserine decarboxylase (n-C14:1)
   H+ + Phosphatidylserine (ditetradec-7-enoyl, n-C14:1) → CO2 + Phosphatidylethanolamine (ditetradec-7-enoyl, n-C14:1)  (cytosol)
   Genes: k141_178_26 or k141_651_9

36. Acylphosphatase (C14:1)
   H2O + Tetradecanoyl-phosphate (n-C14:1) → 2 H+ + Phosphate + Tetradecenoate (n-C14:1)  (cytosol)
   Genes: k141_104_66

37. 2-acyl-glycerophospho-ethanolamine acyltransferase (n-C14:1)
   2-Acyl-sn-glycero-3-phosphoethanolamine (n-C14:1) + ATP + Tetradecenoate (n-C14:1) → AMP + Phosphatidylethanolamine (ditetradec-7-enoyl, n-C14:1) + Diphosphate  (cytosol)
   Genes: k141_343_1 or k141_682_176

38. 2-acyl-glycerophospho-glycerol acyltransferase (n-C14:1)
   2-Acyl-sn-glycero-3-phosphoglycerol (n-C14:1) + ATP + Tetradecenoate (n-C14:1) → AMP + Phosphatidylglycerol (ditetradec-7-enoyl, n-C14:1) + Diphosphate  (cytosol)
   Genes: k141_343_1 or k141_682_176

39. Acyl-(acyl carrier protein):phosphate acyltransferase (C16:1)
   H+ + Cis-hexadec-9-enoyl-[acyl-carrier protein] (n-C16:1) + Phosphate → Acyl carrier protein + Hexadecanoyl-phosphate (n-C16:1)  (cytosol)
   Genes: k141_671_66 or (k141_671_62 and k141_671_66)

40. Acyl-phosphate:glycerol-3-phosphate acyltransferase (C16:1)
   Glycerol 3-phosphate + Hexadecanoyl-phosphate (n-C16:1) → 1-hexadec-9-enoyl-sn-glycerol 3-phosphate + H+ + Phosphate  (cytosol)
   Genes: k141_729_92

41. 1-hexadec-7-enoyl-sn-glycerol 3-phosphate O-acyltransferase (n-C16:1), EC 2.3.1.51
   1-hexadec-9-enoyl-sn-glycerol 3-phosphate + Cis-hexadec-9-enoyl-[acyl-carrier protein] (n-C16:1) → Acyl carrier protein + 1,2-dihexadec-9-enoyl-sn-glycerol 3-phosphate  (cytosol)
   Genes: k141_292_10 or k141_729_49

42. CDP-diacylglycerol synthetase (n-C16:1), EC 2.7.7.41
   CTP + H+ + 1,2-dihexadec-9-enoyl-sn-glycerol 3-phosphate → CDP-1,2-dihexadec-9-enoylglycerol + Diphosphate  (cytosol)
   Genes: k141_18_18 or k141_710_35

43. CDP-Diacylglycerol pyrophostatase (n-C16:1), EC 3.6.1.26
   CDP-1,2-dihexadec-9-enoylglycerol + H2O → CMP + 2 H+ + 1,2-dihexadec-9-enoyl-sn-glycerol 3-phosphate  (cytosol)
   Genes: k141_514_70

44. Phosphatidate phosphatase (n-C16:1)
   H2O + 1,2-dihexadec-9-enoyl-sn-glycerol 3-phosphate → 1,2-Diacyl-sn-glycerol (dihexadec-9-enoyl, n-C16:1) + Phosphate  (cytosol)
   Genes: k141_445_64

45. Diacylglycerol kinase (n-C16:1)
   1,2-Diacyl-sn-glycerol (dihexadec-9-enoyl, n-C16:1) + ATP → ADP + H+ + 1,2-dihexadec-9-enoyl-sn-glycerol 3-phosphate  (cytosol)
   Genes: k141_349_8 or k141_509_96 or k141_93_16

46. Phosphatidylglycerol synthase (n-C16:1), EC 2.7.8.5
   CDP-1,2-dihexadec-9-enoylglycerol + Glycerol 3-phosphate → CMP + H+ + Phosphatidylglycerophosphate (dihexadec-9-enoyl, n-C16:1)  (cytosol)
   Genes: k141_111_9

47. Phosphatidylglycerol phosphate phosphatase (n-C16:1), EC 3.1.3.27
   H2O + Phosphatidylglycerophosphate (dihexadec-9-enoyl, n-C16:1) → Phosphatidylglycerol (dihexadec-9-enoyl, n-C16:1) + Phosphate  (cytosol)
   Genes: k141_445_64 or k141_774_83

48. Phosphatidylserine syntase (n-C16:1), EC 2.7.8.8
   CDP-1,2-dihexadec-9-enoylglycerol + L-Serine → CMP + H+ + Phosphatidylserine (dihexadec-9-enoyl, n-C16:1)  (cytosol)
   Genes: k141_651_10 or k141_741_45

49. Phosphatidylserine decarboxylase (n-C16:1), EC 4.1.1.65
   H+ + Phosphatidylserine (dihexadec-9-enoyl, n-C16:1) → CO2 + Phosphatidylethanolamine (dihexadec-9enoyl, n-C16:1)  (cytosol)
   Genes: k141_178_26 or k141_651_9

50. Acylphosphatase (C16:1)
   H2O + Hexadecanoyl-phosphate (n-C16:1) → 2 H+ + Hexadecenoate (n-C16:1) + Phosphate  (cytosol)
   Genes: k141_104_66

51. 2-acyl-glycerophospho-ethanolamine acyltransferase (n-C16:1)
   2-Acyl-sn-glycero-3-phosphoethanolamine (n-C16:1) + ATP + Hexadecenoate (n-C16:1) → AMP + Phosphatidylethanolamine (dihexadec-9enoyl, n-C16:1) + Diphosphate  (cytosol)
   Genes: k141_343_1 or k141_682_176

52. 2-acyl-glycerophospho-glycerol acyltransferase (n-C16:1)
   2-Acyl-sn-glycero-3-phosphoglycerol (n-C16:1) + ATP + Hexadecenoate (n-C16:1) → AMP + Phosphatidylglycerol (dihexadec-9-enoyl, n-C16:1) + Diphosphate  (cytosol)
   Genes: k141_343_1 or k141_682_176

53. Aldose reductase (acetol)
   Acetol cytosol + H+ + Nicotinamide adenine dinucleotide - reduced → (R)-Propane-1,2-diol + Nicotinamide adenine dinucleotide  (cytosol)
   Genes: k141_52_15

54. Glycerophosphodiester phosphodiesterase (Glycerophosphocholine), EC 3.1.4.2, 3.1.4.46
   Sn-Glycero-3-phosphocholine + H2O → Choline + Glycerol 3-phosphate + H+  (cytosol)
   Genes: k141_264_35 or k141_87_13

55. Glycerol-3-phosphate acyltransferase (C12:0), EC 2.3.1.15
   Dodecanoyl-ACP (n-C12:0ACP) + Glycerol 3-phosphate → 1-dodecanoyl-sn-glycerol 3-phosphate + Acyl carrier protein  (cytosol)
   Genes: k141_509_97 or k141_671_66 or (k141_509_97 and k141_671_62)

56. Glycerol-3-phosphate acyltransferase (C14:1), EC 2.3.1.15
   Glycerol 3-phosphate + Cis-tetradec-7-enoyl-[acyl-carrier protein] (n-C14:1) → 1-tetradec-7-enoyl-sn-glycerol 3-phosphate + Acyl carrier protein  (cytosol)
   Genes: k141_509_97 or (k141_509_97 and k141_671_62)

57. Glycerol-3-phosphate acyltransferase (C16:1), EC 2.3.1.15
   Glycerol 3-phosphate + Cis-hexadec-9-enoyl-[acyl-carrier protein] (n-C16:1) → 1-hexadec-9-enoyl-sn-glycerol 3-phosphate + Acyl carrier protein  (cytosol)
   Genes: k141_509_97 or k141_671_66 or (k141_509_97 and k141_671_62)

58. Glycerol 3 phosphate dehydrogenase  NAD, EC 1.1.1.8, 1.1.1.94
   Dihydroxyacetone phosphate + H+ + Nicotinamide adenine dinucleotide - reduced ⇌ Glycerol 3-phosphate + Nicotinamide adenine dinucleotide  (cytosol)
   Genes: k141_160_15 or k141_225_5

59. Glycerol 3 phosphate dehydrogenase  menaquinone 7
   Glycerol 3-phosphate + Menaquinone 7 → Dihydroxyacetone phosphate + Menaquinol 7  (cytosol)
   Genes: k141_264_64

60. Phosphatidylglycerol synthase (n-C14:0)
   CDP-1,2-ditetradecanoylglycerol + Glycerol 3-phosphate → CMP + H+ + Phosphatidylglycerophosphate (ditetradecanoyl, n-C14:0)  (cytosol)
   Genes: k141_111_9

61. Phosphatidylglycerol phosphate phosphatase (n-C14:0)
   H2O + Phosphatidylglycerophosphate (ditetradecanoyl, n-C14:0) → Phosphatidylglycerol (ditetradecanoyl, n-C14:0) + Phosphate  (cytosol)
   Genes: k141_445_64 or k141_774_83

62. Phosphatidylglycerol synthase (n-C16:0), EC 2.7.8.5
   CDP-1,2-dihexadecanoylglycerol + Glycerol 3-phosphate → CMP + H+ + Phosphatidylglycerophosphate (dihexadecanoyl, n-C16:0)  (cytosol)
   Genes: k141_111_9

63. Phosphatidylglycerol phosphate phosphatase (n-C16:0), EC 3.1.3.27
   H2O + Phosphatidylglycerophosphate (dihexadecanoyl, n-C16:0) → Phosphatidylglycerol (dihexadecanoyl, n-C16:0) + Phosphate  (cytosol)
   Genes: k141_445_64 or k141_774_83

64. Phosphatidylglycerol synthase (n-C18:0), EC 2.7.8.5
   CDP-1,2-dioctadecanoylglycerol + Glycerol 3-phosphate → CMP + H+ + Phosphatidylglycerophosphate (dioctadecanoyl, n-C18:0)  (cytosol)
   Genes: k141_111_9

65. Phosphatidylglycerol phosphate phosphatase (n-C18:0), EC 3.1.3.27
   H2O + Phosphatidylglycerophosphate (dioctadecanoyl, n-C18:0) → Phosphatidylglycerol (dioctadecanoyl, n-C18:0) + Phosphate  (cytosol)
   Genes: k141_445_64 or k141_774_83

66. Phosphatidylglycerol synthase (n-C18:1), EC 2.7.8.5
   CDP-1,2-dioctadec-11-enoylglycerol + Glycerol 3-phosphate → CMP + H+ + Phosphatidylglycerophosphate (dioctadec-11-enoyl, n-C18:1)  (cytosol)
   Genes: k141_111_9

67. Phosphatidylglycerol phosphate phosphatase (n-C18:1), EC 3.1.3.27
   H2O + Phosphatidylglycerophosphate (dioctadec-11-enoyl, n-C18:1) → Phosphatidylglycerol (dioctadec-11-enoyl, n-C18:1) + Phosphate  (cytosol)
   Genes: k141_445_64 or k141_774_83

68. Glycerophosphodiester phosphodiesterase (Glycerophosphocholine), EC 3.1.4.2, 3.1.4.46
   Sn-Glycero-3-phosphocholine + H2O → Choline + Glycerol 3-phosphate + H+  (periplasm)
   Genes: k141_87_13

69. Glycerophosphodiester phosphodiesterase (Glycerophosphoserine), EC 3.1.4.46
   Glycerophosphoserine + H2O → Glycerol 3-phosphate + H+ + L-Serine  (cytosol)
   Genes: k141_264_35 or k141_87_13

70. Glycerophosphodiester phosphodiesterase (Glycerophosphoserine), EC 3.1.4.46
   Glycerophosphoserine + H2O → Glycerol 3-phosphate + H+ + L-Serine  (periplasm)
   Genes: k141_87_13

71. Glycerophosphodiester phosphodiesterase (Glycerophosphoinositol), EC 3.1.4.44
   Sn-Glycero-3-phospho-1-inositol + H2O → Glycerol 3-phosphate + H+ + Myo-Inositol  (cytosol)
   Genes: k141_264_35 or k141_87_13

72. Glycerophosphodiester phosphodiesterase (Glycerophosphoinositol), EC 3.1.4.44
   Sn-Glycero-3-phospho-1-inositol + H2O → Glycerol 3-phosphate + H+ + Myo-Inositol  (periplasm)
   Genes: k141_87_13

73. Lysophospholipase L2 (2-acylglycerophosphotidate, n-C12:0), EC 3.1.1.5
   2-dodecanoyl-sn-glycerol 3-phosphate + H2O → Dodecanoate (n-C12:0) + Glycerol 3-phosphate + 2 H+  (cytosol)
   Genes: k141_418_60

74. Lysophospholipase L2 (2-acylglycerophosphotidate, n-C14:1), EC 3.1.1.5
   2-tetradec-7-enoyl-sn-glycerol 3-phosphate + H2O → Glycerol 3-phosphate + 2 H+ + Tetradecenoate (n-C14:1)  (cytosol)
   Genes: k141_418_60

75. Lysophospholipase L2 (2-acylglycerophosphotidate, n-C16:1)
   2-hexadec-9-enoyl-sn-glycerol 3-phosphate + H2O → Glycerol 3-phosphate + 2 H+ + Hexadecenoate (n-C16:1)  (cytosol)
   Genes: k141_418_60

76. Lysophospholipase L2 (2-acylglycerophosphoethanolamine, n-C12:0)
   2-Acyl-sn-glycero-3-phosphoethanolamine (n-C12:0) + H2O → Dodecanoate (n-C12:0) + Sn-Glycero-3-phosphoethanolamine + H+  (cytosol)
   Genes: k141_418_60

77. Glycerophosphodiester phosphodiesterase (Glycerophosphoethanolamine), EC 3.1.4.2, 3.1.4.46
   Sn-Glycero-3-phosphoethanolamine + H2O → Ethanolamine + Glycerol 3-phosphate + H+  (cytosol)
   Genes: k141_264_35 or k141_87_13

78. Lysophospholipase L2 (2-acylglycerophosphoethanolamine, n-C14:1)
   2-Acyl-sn-glycero-3-phosphoethanolamine (n-C14:1) + H2O → Sn-Glycero-3-phosphoethanolamine + H+ + Tetradecenoate (n-C14:1)  (cytosol)
   Genes: k141_418_60

79. Lysophospholipase L2 (2-acylglycerophosphoethanolamine, n-C16:1)
   2-Acyl-sn-glycero-3-phosphoethanolamine (n-C16:1) + H2O → Sn-Glycero-3-phosphoethanolamine + H+ + Hexadecenoate (n-C16:1)  (cytosol)
   Genes: k141_418_60

80. Lysophospholipase L2 (2-acylglycerophosphoglycerol, n-C12:0)
   2-Acyl-sn-glycero-3-phosphoglycerol (n-C12:0) + H2O → Dodecanoate (n-C12:0) + Glycerophosphoglycerol + H+  (cytosol)
   Genes: k141_418_60

81. Glycerophosphodiester phosphodiesterase (Glycerophosphoglycerol), EC 3.1.4.46
   Glycerophosphoglycerol + H2O → Glycerol 3-phosphate + Glycerol + H+  (cytosol)
   Genes: k141_264_35 or k141_87_13

82. Lysophospholipase L2 (2-acylglycerophosphoglycerol, n-C14:1)
   2-Acyl-sn-glycero-3-phosphoglycerol (n-C14:1) + H2O → Glycerophosphoglycerol + H+ + Tetradecenoate (n-C14:1)  (cytosol)
   Genes: k141_418_60

83. Lysophospholipase L2 (2-acylglycerophosphoglycerol, n-C16:1)
   2-Acyl-sn-glycero-3-phosphoglycerol (n-C16:1) + H2O → Glycerophosphoglycerol + H+ + Hexadecenoate (n-C16:1)  (cytosol)
   Genes: k141_418_60

84. Phosphatidylglycerol phosphate phosphatase (periplasm, n-C14:0), EC 3.1.3.27
   H2O + Phosphatidylglycerophosphate (didodecanoyl, n-C12:0) → Phosphatidylglycerol (didodecanoyl, n-C12:0) + Phosphate  (periplasm)
   Genes: k141_445_64 or k141_774_83

85. Cardiolipin synthase (periplasmic, n-C12:0)
   2 Phosphatidylglycerol (didodecanoyl, n-C12:0) ⇌ Cardiolipin (tetradodecanoyl, n-C12:0) + Glycerol  (periplasm)
   Genes: k141_104_4 or k141_112_14 or k141_479_193 or k141_701_69 or k141_725_2

86. Cardiolipin hydrolase (periplasm, n-C12:0)
   Cardiolipin (tetradodecanoyl, n-C12:0) + H2O → H+ + 1,2-didodecanoyl-sn-glycerol 3-phosphate + Phosphatidylglycerol (didodecanoyl, n-C12:0)  (periplasm)

87. Phospholipase A1 (phosphatidate, n-C12:0) (periplasm), EC 3.1.1.32
   H2O + 1,2-didodecanoyl-sn-glycerol 3-phosphate → 2-dodecanoyl-sn-glycerol 3-phosphate + Dodecanoate (n-C12:0)  (periplasm)
   Genes: k141_418_56

88. Phospholipase A2 (phosphatidate, n-C12:0) (periplasm), EC 3.1.1.4
   H2O + 1,2-didodecanoyl-sn-glycerol 3-phosphate → 1-dodecanoyl-sn-glycerol 3-phosphate + Dodecanoate (n-C12:0) + H+  (periplasm)
   Genes: k141_418_56

89. Lysophospholipase L1 (2-acylglycerophosphotidate, n-C12:0) (periplasm), EC 3.1.1.5
   1-dodecanoyl-sn-glycerol 3-phosphate + H2O → Dodecanoate (n-C12:0) + Glycerol 3-phosphate + H+  (periplasm)
   Genes: k141_871_4

90. Phospholipase A1 (phosphatidylglycerol, n-C12:0) (periplasm)
   H2O + Phosphatidylglycerol (didodecanoyl, n-C12:0) → 2-Acyl-sn-glycero-3-phosphoglycerol (n-C12:0) + Dodecanoate (n-C12:0) + H+  (periplasm)
   Genes: k141_418_56

91. Phospholipase A2 (phosphatidylglycerol, n-C12:0) (periplasm)
   H2O + Phosphatidylglycerol (didodecanoyl, n-C12:0) → 1-Acyl-sn-glycero-3-phosphoglycerol (n-C12:0) + Dodecanoate (n-C12:0) + H+  (periplasm)
   Genes: k141_418_56

92. Lysophospholipase L1 (2-acylglycerophosphoglycerol, n-C12:0) (periplasm)
   1-Acyl-sn-glycero-3-phosphoglycerol (n-C12:0) + H2O → Dodecanoate (n-C12:0) + Glycerophosphoglycerol + H+  (periplasm)
   Genes: k141_871_4

93. Glycerophosphodiester phosphodiesterase (Glycerophosphoglycerol), EC 3.1.4.46
   Glycerophosphoglycerol + H2O → Glycerol 3-phosphate + Glycerol + H+  (periplasm)
   Genes: k141_87_13

94. Cardiolipin synthase (periplasmic, n-C14:0)
   2 Phosphatidylglycerol (ditetradecanoyl, n-C14:0) ⇌ Cardiolipin (tetratetradecanoyl, n-C14:0) + Glycerol  (periplasm)
   Genes: k141_104_4 or k141_112_14 or k141_479_193 or k141_701_69 or k141_725_2

95. Cardiolipin hydrolase (periplasm, n-C14:0)
   Cardiolipin (tetratetradecanoyl, n-C14:0) + H2O → H+ + 1,2-ditetradecanoyl-sn-glycerol 3-phosphate + Phosphatidylglycerol (ditetradecanoyl, n-C14:0)  (periplasm)

96. Phosphatidate phosphatase (periplasmic, n-C14:0)
   H2O + 1,2-ditetradecanoyl-sn-glycerol 3-phosphate → 1,2-Diacyl-sn-glycerol (ditetradecanoyl, n-C14:0) + Phosphate  (periplasm)
   Genes: k141_445_64

97. Phospholipase A1 (phosphatidylglycerol, n-C14:0) (periplasm)
   H2O + Phosphatidylglycerol (ditetradecanoyl, n-C14:0) → 2-Acyl-sn-glycero-3-phosphoglycerol (n-C14:0) + H+ + Tetradecanoate (n-C14:0)  (periplasm)
   Genes: k141_418_56

98. Cardiolipin synthase (periplasmic, n-C14:1)
   2 Phosphatidylglycerol (ditetradec-7-enoyl, n-C14:1) ⇌ Cardiolipin (tetratetradec-7-enoyl, n-C14:1) + Glycerol  (periplasm)
   Genes: k141_104_4 or k141_112_14 or k141_479_193 or k141_701_69 or k141_725_2

99. Cardiolipin hydrolase (periplasm, n-C14:1)
   Cardiolipin (tetratetradec-7-enoyl, n-C14:1) + H2O → H+ + 1,2-ditetradec-7-enoyl-sn-glycerol 3-phosphate + Phosphatidylglycerol (ditetradec-7-enoyl, n-C14:1)  (periplasm)

100. Phospholipase A1 (phosphatidate, n-C14:1) (periplasm), EC 3.1.1.32
   H2O + 1,2-ditetradec-7-enoyl-sn-glycerol 3-phosphate → 2-tetradec-7-enoyl-sn-glycerol 3-phosphate + Tetradecenoate (n-C14:1)  (periplasm)
   Genes: k141_418_56

101. Phospholipase A2 (phosphatidate, n-C14:1) (periplasm), EC 3.1.1.4
   H2O + 1,2-ditetradec-7-enoyl-sn-glycerol 3-phosphate → 1-tetradec-7-enoyl-sn-glycerol 3-phosphate + H+ + Tetradecenoate (n-C14:1)  (periplasm)
   Genes: k141_418_56

102. Lysophospholipase L1 (2-acylglycerophosphotidate, n-C14:1) (periplasm), EC 3.1.1.5
   1-tetradec-7-enoyl-sn-glycerol 3-phosphate + H2O → Glycerol 3-phosphate + H+ + Tetradecenoate (n-C14:1)  (periplasm)
   Genes: k141_871_4

103. Phospholipase A1 (phosphatidylglycerol, n-C14:1) (periplasm)
   H2O + Phosphatidylglycerol (ditetradec-7-enoyl, n-C14:1) → 2-Acyl-sn-glycero-3-phosphoglycerol (n-C14:1) + H+ + Tetradecenoate (n-C14:1)  (periplasm)
   Genes: k141_418_56

104. Phospholipase A2 (phosphatidylglycerol, n-C14:1) (periplasm)
   H2O + Phosphatidylglycerol (ditetradec-7-enoyl, n-C14:1) → 1-Acyl-sn-glycero-3-phosphoglycerol (n-C14:1) + H+ + Tetradecenoate (n-C14:1)  (periplasm)
   Genes: k141_418_56

105. Lysophospholipase L1 (2-acylglycerophosphoglycerol, n-C14:1) (periplasm)
   1-Acyl-sn-glycero-3-phosphoglycerol (n-C14:1) + H2O → Glycerophosphoglycerol + H+ + Tetradecenoate (n-C14:1)  (periplasm)
   Genes: k141_871_4

106. Cardiolipin synthase (periplasmic, n-C16:0)
   2 Phosphatidylglycerol (dihexadecanoyl, n-C16:0) ⇌ Cardiolipin (tetrahexadecanoyl, n-C16:0) + Glycerol  (periplasm)
   Genes: k141_104_4 or k141_112_14 or k141_479_193 or k141_701_69 or k141_725_2

107. Cardiolipin hydrolase (periplasm, n-C16:0)
   Cardiolipin (tetrahexadecanoyl, n-C16:0) + H2O → H+ + 1,2-dihexadecanoyl-sn-glycerol 3-phosphate + Phosphatidylglycerol (dihexadecanoyl, n-C16:0)  (periplasm)

108. Phosphatidate phosphatase (periplasmic, n-C16:0), EC 3.1.3.4
   H2O + 1,2-dihexadecanoyl-sn-glycerol 3-phosphate → 1,2-Diacyl-sn-glycerol (dihexadecanoyl, n-C16:0) + Phosphate  (periplasm)
   Genes: k141_445_64

109. Phospholipase A1 (phosphatidylglycerol, n-C16:0) (periplasm)
   H2O + Phosphatidylglycerol (dihexadecanoyl, n-C16:0) → 2-Acyl-sn-glycero-3-phosphoglycerol (n-C16:0) + H+ + Hexadecanoate (n-C16:0)  (periplasm)
   Genes: k141_418_56

110. Cardiolipin synthase (periplasmic, n-C16:1)
   2 Phosphatidylglycerol (dihexadec-9-enoyl, n-C16:1) ⇌ Cardiolipin (tetrahexadec-9-enoyl, n-C16:1) + Glycerol  (periplasm)
   Genes: k141_104_4 or k141_112_14 or k141_479_193 or k141_701_69 or k141_725_2

111. Cardiolipin hydrolase (periplasm, n-C16:1)
   Cardiolipin (tetrahexadec-9-enoyl, n-C16:1) + H2O → H+ + 1,2-dihexadec-9-enoyl-sn-glycerol 3-phosphate + Phosphatidylglycerol (dihexadec-9-enoyl, n-C16:1)  (periplasm)

112. Phospholipase A1 (phosphatidate, n-C16:1) (periplasm)
   H2O + 1,2-dihexadec-9-enoyl-sn-glycerol 3-phosphate → 2-hexadec-9-enoyl-sn-glycerol 3-phosphate + Hexadecenoate (n-C16:1)  (periplasm)
   Genes: k141_418_56

113. Phospholipase A2 (phosphatidate, n-C16:1) (periplasm)
   H2O + 1,2-dihexadec-9-enoyl-sn-glycerol 3-phosphate → 1-hexadec-9-enoyl-sn-glycerol 3-phosphate + H+ + Hexadecenoate (n-C16:1)  (periplasm)
   Genes: k141_418_56

114. Lysophospholipase L1 (2-acylglycerophosphotidate, n-C16:1) (periplasm)
   1-hexadec-9-enoyl-sn-glycerol 3-phosphate + H2O → Glycerol 3-phosphate + H+ + Hexadecenoate (n-C16:1)  (periplasm)
   Genes: k141_871_4

115. Phospholipase A1 (phosphatidylglycerol, n-C16:1) (periplasm)
   H2O + Phosphatidylglycerol (dihexadec-9-enoyl, n-C16:1) → 2-Acyl-sn-glycero-3-phosphoglycerol (n-C16:1) + H+ + Hexadecenoate (n-C16:1)  (periplasm)
   Genes: k141_418_56

116. Phospholipase A2 (phosphatidylglycerol, n-C16:1) (periplasm)
   H2O + Phosphatidylglycerol (dihexadec-9-enoyl, n-C16:1) → 1-Acyl-sn-glycero-3-phosphoglycerol (n-C16:1) + H+ + Hexadecenoate (n-C16:1)  (periplasm)
   Genes: k141_418_56

117. Lysophospholipase L1 (2-acylglycerophosphoglycerol, n-C16:1) (periplasm)
   1-Acyl-sn-glycero-3-phosphoglycerol (n-C16:1) + H2O → Glycerophosphoglycerol + H+ + Hexadecenoate (n-C16:1)  (periplasm)
   Genes: k141_871_4

118. Cardiolipin synthase (periplasmic, n-C18:0)
   2 Phosphatidylglycerol (dioctadecanoyl, n-C18:0) ⇌ Cardiolipin (tetraoctadecanoyl, n-C18:0) + Glycerol  (periplasm)
   Genes: k141_104_4 or k141_112_14 or k141_479_193 or k141_701_69 or k141_725_2

119. Cardiolipin hydrolase (periplasm, n-C18:0)
   Cardiolipin (tetraoctadecanoyl, n-C18:0) + H2O → H+ + 1,2-dioctadecanoyl-sn-glycerol 3-phosphate + Phosphatidylglycerol (dioctadecanoyl, n-C18:0)  (periplasm)

120. Phosphatidate phosphatase (periplasmic, n-C18:0)
   H2O + 1,2-dioctadecanoyl-sn-glycerol 3-phosphate → 1,2-Diacyl-sn-glycerol (dioctadecanoyl, n-C18:0) + Phosphate  (periplasm)
   Genes: k141_445_64

121. Phospholipase A1 (phosphatidylglycerol, n-C18:0) (periplasm)
   H2O + Phosphatidylglycerol (dioctadecanoyl, n-C18:0) → 2-Acyl-sn-glycero-3-phosphoglycerol (n-C18:0) + H+ + Octadecanoate (n-C18:0)  (periplasm)
   Genes: k141_418_56

122. Cardiolipin synthase (periplasmic, n-C18:1)
   2 Phosphatidylglycerol (dioctadec-11-enoyl, n-C18:1) ⇌ Cardiolipin (tetraoctadec-11-enoyl, n-C18:1) + Glycerol  (periplasm)
   Genes: k141_104_4 or k141_112_14 or k141_479_193 or k141_701_69 or k141_725_2

123. Cardiolipin hydrolase (periplasm, n-C18:1)
   Cardiolipin (tetraoctadec-11-enoyl, n-C18:1) + H2O → H+ + 1,2-dioctadec-11-enoyl-sn-glycerol 3-phosphate + Phosphatidylglycerol (dioctadec-11-enoyl, n-C18:1)  (periplasm)

124. Phosphatidate phosphatase (periplasmic, n-C18:1)
   H2O + 1,2-dioctadec-11-enoyl-sn-glycerol 3-phosphate → 1,2-Diacyl-sn-glycerol (dioctadec-11-enoyl, n-C18:1) + Phosphate  (periplasm)
   Genes: k141_445_64

125. Phospholipase A1 (phosphatidylglycerol, n-C18:1) (periplasm)
   H2O + Phosphatidylglycerol (dioctadec-11-enoyl, n-C18:1) → 2-Acyl-sn-glycero-3-phosphoglycerol (n-C18:1) + H+ + Octadecenoate (n-C18:1)  (periplasm)
   Genes: k141_418_56

126. Phosphatidylglycerol phosphate phosphatase (periplasm, n-C14:0)
   H2O + Phosphatidylglycerophosphate (ditetradecanoyl, n-C14:0) → Phosphatidylglycerol (ditetradecanoyl, n-C14:0) + Phosphate  (periplasm)
   Genes: k141_445_64 or k141_774_83

127. Phosphatidylglycerol phosphate phosphatase (periplasm, n-C14:1)
   H2O + Phosphatidylglycerophosphate (ditetradec-7-enoyl, n-C14:1) → Phosphatidylglycerol (ditetradec-7-enoyl, n-C14:1) + Phosphate  (periplasm)
   Genes: k141_445_64 or k141_774_83

128. Phosphatidylglycerol phosphate phosphatase (periplasm, n-C16:0), EC 3.1.3.27
   H2O + Phosphatidylglycerophosphate (dihexadecanoyl, n-C16:0) → Phosphatidylglycerol (dihexadecanoyl, n-C16:0) + Phosphate  (periplasm)
   Genes: k141_445_64 or k141_774_83

129. Phosphatidylglycerol phosphate phosphatase (periplasm, n-C16:1), EC 3.1.3.27
   H2O + Phosphatidylglycerophosphate (dihexadec-9-enoyl, n-C16:1) → Phosphatidylglycerol (dihexadec-9-enoyl, n-C16:1) + Phosphate  (periplasm)
   Genes: k141_445_64 or k141_774_83

130. Phosphatidylglycerol phosphate phosphatase (periplasm, n-C18:0), EC 3.1.3.27
   H2O + Phosphatidylglycerophosphate (dioctadecanoyl, n-C18:0) → Phosphatidylglycerol (dioctadecanoyl, n-C18:0) + Phosphate  (periplasm)
   Genes: k141_445_64 or k141_774_83

131. Phosphatidylglycerol phosphate phosphatase (periplasm, n-C18:1), EC 3.1.3.27
   H2O + Phosphatidylglycerophosphate (dioctadec-11-enoyl, n-C18:1) → Phosphatidylglycerol (dioctadec-11-enoyl, n-C18:1) + Phosphate  (periplasm)
   Genes: k141_445_64 or k141_774_83

132. Phospholipase A1 (phosphatidylethanolamine, n-C12:0) (periplasm)
   H2O + Phosphatidylethanolamine (didodecanoyl, n-C12:0) → 2-Acyl-sn-glycero-3-phosphoethanolamine (n-C12:0) + Dodecanoate (n-C12:0) + H+  (periplasm)
   Genes: k141_418_56

133. Phospholipase A1 (phosphatidylethanolamine, n-C14:0) (periplasm)
   H2O + Phosphatidylethanolamine (ditetradecanoyl, n-C14:0) → 2-Acyl-sn-glycero-3-phosphoethanolamine (n-C14:0) + H+ + Tetradecanoate (n-C14:0)  (periplasm)
   Genes: k141_418_56

134. Phospholipase A1 (phosphatidylethanolamine, n-C14:1) (periplasm)
   H2O + Phosphatidylethanolamine (ditetradec-7-enoyl, n-C14:1) → 2-Acyl-sn-glycero-3-phosphoethanolamine (n-C14:1) + H+ + Tetradecenoate (n-C14:1)  (periplasm)
   Genes: k141_418_56

135. Phospholipase A1 (phosphatidylethanolamine, n-C16:0) (periplasm), EC 3.1.1.32
   H2O + Phosphatidylethanolamine (dihexadecanoyl, n-C16:0) → 2-Acyl-sn-glycero-3-phosphoethanolamine (n-C16:0) + H+ + Hexadecanoate (n-C16:0)  (periplasm)
   Genes: k141_418_56

136. Phospholipase A1 (phosphatidylethanolamine, n-C16:1) (periplasm)
   H2O + Phosphatidylethanolamine (dihexadec-9enoyl, n-C16:1) → 2-Acyl-sn-glycero-3-phosphoethanolamine (n-C16:1) + H+ + Hexadecenoate (n-C16:1)  (periplasm)
   Genes: k141_418_56

137. Phospholipase A1 (phosphatidylethanolamine, n-C18:0) (periplasm), EC 3.1.1.32
   H2O + Phosphatidylethanolamine (dioctadecanoyl, n-C18:0) → 2-Acyl-sn-glycero-3-phosphoethanolamine (n-C18:0) + H+ + Octadecanoate (n-C18:0)  (periplasm)
   Genes: k141_418_56

138. Phospholipase A1 (phosphatidylethanolamine, n-C18:1) (periplasm)
   H2O + Phosphatidylethanolamine (dioctadec-11-enoyl, n-C18:1) → 2-Acyl-sn-glycero-3-phosphoethanolamine (n-C18:1) + H+ + Octadecenoate (n-C18:1)  (periplasm)
   Genes: k141_418_56

139. Phospholipase A2 (phosphatidylethanolamine, n-C12:0) (periplasm)
   H2O + Phosphatidylethanolamine (didodecanoyl, n-C12:0) → 1-Acyl-sn-glycero-3-phosphoethanolamine (n-C12:0) + Dodecanoate (n-C12:0) + H+  (periplasm)
   Genes: k141_418_56

140. Lysophospholipase L1 (2-acylglycerophosphoethanolamine, n-C12:0) (periplasm)
   1-Acyl-sn-glycero-3-phosphoethanolamine (n-C12:0) + H2O → Dodecanoate (n-C12:0) + Sn-Glycero-3-phosphoethanolamine + H+  (periplasm)
   Genes: k141_871_4

141. Glycerophosphodiester phosphodiesterase (Glycerophosphoethanolamine), EC 3.1.4.2, 3.1.4.46
   Sn-Glycero-3-phosphoethanolamine + H2O → Ethanolamine + Glycerol 3-phosphate + H+  (periplasm)
   Genes: k141_87_13

142. Phospholipase A2 (phosphatidylethanolamine, n-C14:1) (periplasm)
   H2O + Phosphatidylethanolamine (ditetradec-7-enoyl, n-C14:1) → 1-Acyl-sn-glycero-3-phosphoethanolamine (n-C14:1) + H+ + Tetradecenoate (n-C14:1)  (periplasm)
   Genes: k141_418_56

143. Lysophospholipase L1 (2-acylglycerophosphoethanolamine, n-C14:1) (periplasm)
   1-Acyl-sn-glycero-3-phosphoethanolamine (n-C14:1) + H2O → Sn-Glycero-3-phosphoethanolamine + H+ + Tetradecenoate (n-C14:1)  (periplasm)
   Genes: k141_871_4

144. Phospholipase A2 (phosphatidylethanolamine, n-C16:1) (periplasm)
   H2O + Phosphatidylethanolamine (dihexadec-9enoyl, n-C16:1) → 1-Acyl-sn-glycero-3-phosphoethanolamine (n-C16:1) + H+ + Hexadecenoate (n-C16:1)  (periplasm)
   Genes: k141_418_56

145. Lysophospholipase L1 (2-acylglycerophosphoethanolamine, n-C16:1) (periplasm)
   1-Acyl-sn-glycero-3-phosphoethanolamine (n-C16:1) + H2O → Sn-Glycero-3-phosphoethanolamine + H+ + Hexadecenoate (n-C16:1)  (periplasm)
   Genes: k141_871_4

146. CDP-Diacylglycerol pyrophostatase (n-C14:0), EC 3.6.1.26
   CDP-1,2-ditetradecanoylglycerol + H2O → CMP + 2 H+ + 1,2-ditetradecanoyl-sn-glycerol 3-phosphate  (cytosol)
   Genes: k141_514_70

147. CDP-diacylglycerol synthetase (n-C14:0), EC 2.7.7.41
   CTP + H+ + 1,2-ditetradecanoyl-sn-glycerol 3-phosphate → CDP-1,2-ditetradecanoylglycerol + Diphosphate  (cytosol)
   Genes: k141_18_18 or k141_710_35

148. Phosphatidate phosphatase (n-C14:0)
   H2O + 1,2-ditetradecanoyl-sn-glycerol 3-phosphate → 1,2-Diacyl-sn-glycerol (ditetradecanoyl, n-C14:0) + Phosphate  (cytosol)
   Genes: k141_445_64

149. Diacylglycerol kinase (n-C14:0)
   1,2-Diacyl-sn-glycerol (ditetradecanoyl, n-C14:0) + ATP → ADP + H+ + 1,2-ditetradecanoyl-sn-glycerol 3-phosphate  (cytosol)
   Genes: k141_349_8 or k141_509_96 or k141_93_16

150. CDP-Diacylglycerol pyrophostatase (n-C16:0), EC 3.6.1.26
   CDP-1,2-dihexadecanoylglycerol + H2O → CMP + 2 H+ + 1,2-dihexadecanoyl-sn-glycerol 3-phosphate  (cytosol)
   Genes: k141_514_70

151. CDP-diacylglycerol synthetase (n-C16:0), EC 2.7.7.41
   CTP + H+ + 1,2-dihexadecanoyl-sn-glycerol 3-phosphate → CDP-1,2-dihexadecanoylglycerol + Diphosphate  (cytosol)
   Genes: k141_18_18 or k141_710_35

152. Phosphatidate phosphatase (n-C16:0), EC 3.1.3.4
   H2O + 1,2-dihexadecanoyl-sn-glycerol 3-phosphate → 1,2-Diacyl-sn-glycerol (dihexadecanoyl, n-C16:0) + Phosphate  (cytosol)
   Genes: k141_445_64

153. Diacylglycerol kinase (n-C16:0), EC 2.7.1.107
   1,2-Diacyl-sn-glycerol (dihexadecanoyl, n-C16:0) + ATP → ADP + H+ + 1,2-dihexadecanoyl-sn-glycerol 3-phosphate  (cytosol)
   Genes: k141_349_8 or k141_509_96 or k141_691_24 or k141_93_16

154. CDP-Diacylglycerol pyrophostatase (n-C18:0), EC 3.6.1.26
   CDP-1,2-dioctadecanoylglycerol + H2O → CMP + 2 H+ + 1,2-dioctadecanoyl-sn-glycerol 3-phosphate  (cytosol)
   Genes: k141_514_70

155. CDP-diacylglycerol synthetase (n-C18:0), EC 2.7.7.41
   CTP + H+ + 1,2-dioctadecanoyl-sn-glycerol 3-phosphate → CDP-1,2-dioctadecanoylglycerol + Diphosphate  (cytosol)
   Genes: k141_18_18 or k141_710_35

156. Phosphatidate phosphatase (n-C18:0)
   H2O + 1,2-dioctadecanoyl-sn-glycerol 3-phosphate → 1,2-Diacyl-sn-glycerol (dioctadecanoyl, n-C18:0) + Phosphate  (cytosol)
   Genes: k141_445_64

157. Diacylglycerol kinase (n-C18:0)
   1,2-Diacyl-sn-glycerol (dioctadecanoyl, n-C18:0) + ATP → ADP + H+ + 1,2-dioctadecanoyl-sn-glycerol 3-phosphate  (cytosol)
   Genes: k141_349_8 or k141_509_96 or k141_93_16

158. CDP-Diacylglycerol pyrophostatase (n-C18:1), EC 3.6.1.26
   CDP-1,2-dioctadec-11-enoylglycerol + H2O → CMP + 2 H+ + 1,2-dioctadec-11-enoyl-sn-glycerol 3-phosphate  (cytosol)
   Genes: k141_514_70

159. CDP-diacylglycerol synthetase (n-C18:1), EC 2.7.7.41
   CTP + H+ + 1,2-dioctadec-11-enoyl-sn-glycerol 3-phosphate → CDP-1,2-dioctadec-11-enoylglycerol + Diphosphate  (cytosol)
   Genes: k141_18_18 or k141_710_35

160. Phosphatidate phosphatase (n-C18:1)
   H2O + 1,2-dioctadec-11-enoyl-sn-glycerol 3-phosphate → 1,2-Diacyl-sn-glycerol (dioctadec-11-enoyl, n-C18:1) + Phosphate  (cytosol)
   Genes: k141_445_64

161. Diacylglycerol kinase (n-C18:1)
   1,2-Diacyl-sn-glycerol (dioctadec-11-enoyl, n-C18:1) + ATP → ADP + H+ + 1,2-dioctadec-11-enoyl-sn-glycerol 3-phosphate  (cytosol)
   Genes: k141_349_8 or k141_509_96 or k141_93_16